Model Exported from COBRA Toolbox (Apolinario8/UC_projeto): Folate biosynthesis
Organism: an organism or community that the file does not name
7 reactions and 5 genes.
The model file names no subsystems; reactions are grouped by the subsystem or pathway that their identifiers have in BiGG, VMH, KEGG or MetaCyc, so a group may be only a fragment of its pathway.

1. 10-Formyltetrahydrofolate:L-glutamate ligase (ADP-forming), EC 6.3.2.17
   10-Formyltetrahydrofolate + ATP + L-Glutamate → 10-Formyltetrahydrofolyl L-glutamate + ADP + Phosphate  (mitochondrion)
   Genes: COBRAProtein257 or COBRAProtein258

2. Dihydrofolate:NAD+ oxidoreductase, EC 1.5.1.3
   Folate + H+ + NADH → 7,8-Dihydrofolate + NAD+  (cytoplasm)
   Genes: COBRAProtein262

3. 2-Amino-4-hydroxy-6-hydroxymethyl-7,8-dihydropteridine:4-aminobenzoate 2-amino-4-hydroxydihydropteridine-6-methenyltransferase
   2-Amino-4-hydroxy-6-hydroxymethyl-7,8-dihydropteridine + 4-Aminobenzoate → Dihydropteroate + H2O  (cytoplasm)

4. gamma-glutamyl hydrolase, EC 3.4.17.11
   H2O + Tetrahydrofolyl-[Glu](2) → L-Glutamate + H+ + 5,6,7,8-Tetrahydrofolate  (cytoplasm)
   Genes: COBRAProtein267 or COBRAProtein268

5. 10-Formyltetrahydrofolate:L-glutamate ligase (ADP-forming), EC 6.3.2.17
   10-Formyltetrahydrofolate + ATP + L-Glutamate → 10-Formyltetrahydrofolyl L-glutamate + ADP + Phosphate  (cytoplasm)
   Genes: COBRAProtein258 or COBRAProtein257

6. 5,6,7,8-Tetrahydrofolate:NAD+ oxidoreductase, EC 1.5.1.3
   Folate + 2 H+ + 2 NADH → 2 NAD+ + 5,6,7,8-Tetrahydrofolate  (cytoplasm)
   Genes: COBRAProtein262

7. 5,6,7,8-Tetrahydrofolate:NADP+ oxidoreductase, EC 1.5.1.3
   Folate + 2 H+ + 2 NADPH → 2 NADP+ + 5,6,7,8-Tetrahydrofolate  (cytoplasm)
   Genes: COBRAProtein262

Genes: COBRAProtein258, COBRAProtein257, COBRAProtein262, COBRAProtein267, COBRAProtein268